# Cardiolipin Biosynthesis CL(18:2(9Z,12Z)/20:3(11Z,14Z,17Z)/20:4(5Z,8Z,11Z,14Z)/22:6(4Z,7Z,10Z,13Z,16Z,19Z)) (PW338163)

Organism: Mus musculus
Category: Metabolic
Propagated by homology from PW249925

## Summary
Cardiolipin (CL) is an important component of the inner mitochondrial membrane where it constitutes about 20% of the total lipid composition. It is essential for the optimal function of numerous enzymes that are involved in mitochondrial energy metabolism (Wikipedia). Cardiolipin biosynthesis occurs mainly in the mitochondria, but there also exists an alternative synthesis route for CDP-diacylglycerol that takes place in the endoplasmic reticulum. This second route may supplement this pathway. All membrane-localized enzymes are coloured dark green in the image. First, dihydroxyacetone phosphate (or glycerone phosphate) from glycolysis is used by the cytosolic enzyme glycerol-3-phosphate dehydrogenase [NAD(+)] to synthesize sn-glycerol 3-phosphate. Second, the mitochondrial outer membrane enzyme glycerol-3-phosphate acyltransferase esterifies an acyl-group to the sn-1 position of sn-glycerol 3-phosphate to form 1-acyl-sn-glycerol 3-phosphate (lysophosphatidic acid or LPA). Third, the enzyme 1-acyl-sn-glycerol-3-phosphate acyltransferase converts LPA into phosphatidic acid (PA or 1,2-diacyl-sn-glycerol 3-phosphate) by esterifying an acyl-group to the sn-2 position of the glycerol backbone. PA is then transferred to the inner mitochondrial membrane to continue cardiolipin synthesis. Fourth, magnesium-dependent phosphatidate cytidylyltransferase catalyzes the conversion of PA into CDP-diacylglycerol. Fifth, CDP-diacylglycerol--glycerol-3-phosphate 3-phosphatidyltransferase synthesizes phosphatidylglycerophosphate (PGP). Sixth, phosphatidylglycerophosphatase and protein-tyrosine phosphatase dephosphorylates PGP to form phosphatidylglycerol (PG). Last, cardiolipin synthase catalyzes the synthesis of cardiolipin by transferring a phosphatidyl group from a second CDP-diacylglycerol to PG. It requires a divalent metal cation cofactor.

## Reactions among these elements
1. Dihydroxyacetone phosphate + NADH => Glycerol 3-phosphate + NAD; enzyme: Glycerol-3-phosphate dehydrogenase [NAD(+)], cytoplasmic (Gpd1)
2. Linoleoyl-CoA + Glycerol 3-phosphate => Coenzyme A + LysoPA(18:2(9Z,12Z)/0:0); enzyme: Glycerol-3-phosphate acyltransferase (Gpam), glycerol-3-phosphate acyltransferase

## Proteins
Glycerol-3-phosphate dehydrogenase [NAD(+)], cytoplasmic (Gpd1, P13707); Glycerol-3-phosphate dehydrogenase [NAD(+)], cytoplasmic (Gpd1, Q5DTS5); 1-Acyl-sn-glycerol-3-phosphate acyltransferase epsilon (Agpat5, Q9D1E8); 1-acyl-sn-glycerol-3-phosphate acyltransferase epsilon (Agpat5, Q8CGN6); Phosphatidate cytidylyltransferase 2 (Cds2, Q99L43); Phosphatidate cytidylyltransferase 2 (Cds2, Q6NSU1); CDP-diacylglycerol--glycerol-3-phosphate 3-phosphatidyltransferase, mitochondrial (Pgs1, Q8BHF7); CDP-diacylglycerol--glycerol-3-phosphate 3-phosphatidyltransferase, mitochondrial (Pgs1, Q8R4R7); Phosphatidylglycerophosphatase and protein-tyrosine phosphatase 1 (Ptpmt1, Q66GT5); Phosphatidylglycerophosphatase and protein-tyrosine phosphatase 1 (Ptpmt1, Q9D622); Glycerol-3-phosphate acyltransferase; Cardiolipin synthase

## Genes in the diagram
Gpam, Crls1

## Metabolites
CDP-DG(20:4(5Z,8Z,11Z,14Z)/22:6(4Z,7Z,10Z,13Z,16Z,19Z)); Coenzyme A; Cytidine monophosphate; Cytidine triphosphate; Dihydroxyacetone phosphate; Eicosatrienoyl-CoA; Glycerol 3-phosphate; Hydrogen Ion; Linoleoyl-CoA; LysoPA(18:2(9Z,12Z)/0:0); NAD; NADH; PG(16:0/16:0); Phosphate; Pyrophosphate; Water